Pathway: Metabolic pathways - Arthrobacter oryzae (part 1 of 8)
KEGG pathway aod01100
Organism: Arthrobacter oryzae (Prokaryotes > Bacteria > Actinomycetota > Arthrobacter)
Projected from a reference pathway through KEGG orthologs, so not all of it need apply to this organism.
Class: Pathway map

[Tetrahydrofolate biosynthesis, GTP => THF (module M00126, complete in this genome)]
Step 1: GTP <=> Formamidopyrimidine nucleoside triphosphate. GTP + H2O <=> Formamidopyrimidine nucleoside triphosphate (R00428, EC 3.5.4.16). Catalysed by GTP cyclohydrolase IA: folE (Q8Z05_08850).
Step 2: Formamidopyrimidine nucleoside triphosphate <=> 2,5-Diaminopyrimidine nucleoside triphosphate. Formamidopyrimidine nucleoside triphosphate + H2O <=> 2,5-Diaminopyrimidine nucleoside triphosphate + Formate (R05046, EC 3.5.4.16). Catalysed by GTP cyclohydrolase IA: folE.
Step 3: 2,5-Diaminopyrimidine nucleoside triphosphate <=> 2,5-Diamino-6-(5'-triphosphoryl-3',4'-trihydroxy-2'-oxopentyl)-amino-4-oxopyrimidine (R05048, EC 3.5.4.16). Catalysed by GTP cyclohydrolase IA: folE.
Step 4: 2,5-Diamino-6-(5'-triphosphoryl-3',4'-trihydroxy-2'-oxopentyl)-amino-4-oxopyrimidine <=> 7,8-Dihydroneopterin 3'-triphosphate. 7,8-Dihydroneopterin 3'-triphosphate + H2O <=> 2,5-Diamino-6-(5'-triphosphoryl-3',4'-trihydroxy-2'-oxopentyl)-amino-4-oxopyrimidine (R04639, EC 3.5.4.16). Catalysed by GTP cyclohydrolase IA: folE.
Step 5: 7,8-Dihydroneopterin 3'-triphosphate <=> Dihydroneopterin phosphate. Reaction R04638. No gene is listed for this step.
Step 6: Dihydroneopterin phosphate <=> 7,8-Dihydroneopterin. Reaction R04621. No gene is listed for this step.
- Alternative to steps 5-6: 7,8-Dihydroneopterin 3'-triphosphate <=> 7,8-Dihydroneopterin. 7,8-Dihydroneopterin 3'-triphosphate + 3 H2O <=> 7,8-Dihydroneopterin + 3 Orthophosphate (R04620, EC 3.1.3.1). Catalysed by alkaline phosphatase D: Q8Z05_04760, Q8Z05_13065, Q8Z05_13130.
Step 7: 7,8-Dihydroneopterin <=> 6-(Hydroxymethyl)-7,8-dihydropterin. 7,8-Dihydroneopterin <=> Glycolaldehyde + 6-(Hydroxymethyl)-7,8-dihydropterin (R03504, EC 4.1.2.25). Catalysed by 7,8-dihydroneopterin aldolase/epimerase/oxygenase: folB (Q8Z05_08860).
Step 8: 6-(Hydroxymethyl)-7,8-dihydropterin <=> 6-Hydroxymethyl-7,8-dihydropterin diphosphate. ATP + 6-(Hydroxymethyl)-7,8-dihydropterin <=> AMP + 6-Hydroxymethyl-7,8-dihydropterin diphosphate (R03503, EC 2.7.6.3). Catalysed by 2-amino-4-hydroxy-6-hydroxymethyldihydropteridine diphosphokinase: folK (Q8Z05_08865).
Step 9: From the product of step 7: 6-(Hydroxymethyl)-7,8-dihydropterin <=> Dihydropteroate. 6-(Hydroxymethyl)-7,8-dihydropterin + 4-Aminobenzoate <=> Dihydropteroate + H2O (R03066, EC 2.5.1.15). Catalysed by dihydropteroate synthase: folP (Q8Z05_08855).
Step 10: From the product of step 8: 6-Hydroxymethyl-7,8-dihydropterin diphosphate <=> Dihydropteroate. 6-Hydroxymethyl-7,8-dihydropterin diphosphate + 4-Aminobenzoate <=> Diphosphate + Dihydropteroate (R03067, EC 2.5.1.15). Catalysed by dihydropteroate synthase: folP.
Step 11: Dihydropteroate <=> Dihydrofolate. ATP + Dihydropteroate + L-Glutamate <=> ADP + Orthophosphate + Dihydrofolate (R02237, EC 6.3.2.12, 6.3.2.17). Catalysed by dihydrofolate synthase / folylpolyglutamate synthase: Q8Z05_20125.
Step 12: Dihydrofolate <=> Tetrahydrofolate. Tetrahydrofolate + NAD+ <=> Dihydrofolate + NADH + H+ (R00936, EC 1.5.1.3). Catalysed by dihydrofolate reductase: Q8Z05_01975. Alternatively: Tetrahydrofolate + NADP+ <=> Dihydrofolate + NADPH + H+ (R00939, EC 1.5.1.3). Catalysed by dihydrofolate reductase: Q8Z05_01975.

[Pentose phosphate pathway (Pentose phosphate cycle) (module M00004, complete in this genome)]
Step 1: beta-D-Glucose 6-phosphate <=> D-Glucono-1,5-lactone 6-phosphate. beta-D-Glucose 6-phosphate + NADP+ <=> D-Glucono-1,5-lactone 6-phosphate + NADPH + H+ (R02736, EC 1.1.1.363, 1.1.1.49). Catalysed by glucose-6-phosphate 1-dehydrogenase: zwf (Q8Z05_18430), Q8Z05_20615. Alternatively: beta-D-Glucose 6-phosphate + NAD+ <=> D-Glucono-1,5-lactone 6-phosphate + NADH + H+ (R10907, EC 1.1.1.363). Catalysed by glucose-6-phosphate 1-dehydrogenase: zwf, Q8Z05_20615.
Step 2: D-Glucono-1,5-lactone 6-phosphate <=> 6-Phospho-D-gluconate. D-Glucono-1,5-lactone 6-phosphate + H2O <=> 6-Phospho-D-gluconate (R02035, EC 3.1.1.31). Catalysed by 6-phosphogluconolactonase: pgl (Q8Z05_18420).
Step 3: 6-Phospho-D-gluconate <=> D-Ribulose 5-phosphate. 6-Phospho-D-gluconate + NADP+ <=> D-Ribulose 5-phosphate + CO2 + NADPH + H+ (R01528, EC 1.1.1.44). Catalysed by 6-phosphogluconate dehydrogenase: gnd (Q8Z05_07925), gndA (Q8Z05_20405). Alternatively: 6-Phospho-D-gluconate + NAD+ <=> D-Ribulose 5-phosphate + CO2 + NADH + H+ (R10221, EC 1.1.1.343). Catalysed by 6-phosphogluconate dehydrogenase: gnd, gndA.
Step 4: D-Ribulose 5-phosphate <=> D-Xylulose 5-phosphate (R01529, EC 5.1.3.1). Catalysed by ribulose-phosphate 3-epimerase: rpe (Q8Z05_16170).
Step 5: From the product of step 3: D-Ribulose 5-phosphate <=> D-Ribose 5-phosphate. D-Ribose 5-phosphate <=> D-Ribulose 5-phosphate (R01056, EC 5.3.1.6). Catalysed by ribose 5-phosphate isomerase B: Q8Z05_06860, Q8Z05_12400, Q8Z05_20185.
Step 6: D-Ribose 5-phosphate + D-Xylulose 5-phosphate <=> Sedoheptulose 7-phosphate + D-Glyceraldehyde 3-phosphate. Sedoheptulose 7-phosphate + D-Glyceraldehyde 3-phosphate <=> D-Ribose 5-phosphate + D-Xylulose 5-phosphate (R01641, EC 2.2.1.1). Catalysed by transketolase: Q8Z05_06885, Q8Z05_06890, tkt (Q8Z05_18445).
Step 7: Sedoheptulose 7-phosphate + D-Glyceraldehyde 3-phosphate <=> D-Erythrose 4-phosphate + D-Fructose 6-phosphate (R08575, EC 2.2.1.2). Catalysed by transaldolase: tal (Q8Z05_18440).
Step 8: D-Erythrose 4-phosphate + D-Xylulose 5-phosphate <=> D-Fructose 6-phosphate + D-Glyceraldehyde 3-phosphate. D-Fructose 6-phosphate + D-Glyceraldehyde 3-phosphate <=> D-Erythrose 4-phosphate + D-Xylulose 5-phosphate (R01067, EC 2.2.1.1). Catalysed by transketolase: Q8Z05_06885, Q8Z05_06890, tkt.
Step 9: D-Fructose 6-phosphate <=> alpha-D-Glucose 6-phosphate. alpha-D-Glucose 6-phosphate <=> D-Fructose 6-phosphate (R13199, EC 5.3.1.9). Catalysed by glucose-6-phosphate isomerase: Q8Z05_18435.
Step 10: alpha-D-Glucose 6-phosphate <=> beta-D-Glucose 6-phosphate (R02739, EC 5.3.1.9). Catalysed by glucose-6-phosphate isomerase: Q8Z05_18435.

[Citrate cycle (TCA cycle, Krebs cycle) (module M00009, complete in this genome)]
Step 1: Acetyl-CoA + Oxaloacetate <=> Citrate. Citrate + CoA <=> Acetyl-CoA + H2O + Oxaloacetate (R00351, EC 2.3.3.1, 2.3.3.5). Catalysed by citrate synthase: Q8Z05_00925; 2-methylcitrate synthase: Q8Z05_15395.
Step 2: Citrate <=> Isocitrate. Citrate <=> cis-Aconitate + H2O (R01325, EC 4.2.1.3). Catalysed by aconitate hydratase: acnA (Q8Z05_15995). Then: Isocitrate <=> cis-Aconitate + H2O (R01900, EC 4.2.1.3). Catalysed by aconitate hydratase: acnA. Alternatively: Citrate <=> Isocitrate (R01324, EC 4.2.1.3). Catalysed by aconitate hydratase: acnA.
Step 3: Isocitrate <=> 2-Oxoglutarate. Isocitrate + NADP+ <=> Oxalosuccinate + NADPH + H+ (R01899, EC 1.1.1.42). Catalysed by isocitrate dehydrogenase: Q8Z05_13320. Then: Oxalosuccinate <=> 2-Oxoglutarate + CO2 (R00268, EC 1.1.1.42). Catalysed by isocitrate dehydrogenase: Q8Z05_13320. Alternatively: Isocitrate + NADP+ <=> 2-Oxoglutarate + CO2 + NADPH + H+ (R00267, EC 1.1.1.42). Catalysed by isocitrate dehydrogenase: Q8Z05_13320.
Step 4: 2-Oxoglutarate + Enzyme N6-(lipoyl)lysine => [Dihydrolipoyllysine-residue succinyltransferase] S-succinyldihydrolipoyllysine. 2-Oxoglutarate + Thiamin diphosphate <=> 3-Carboxy-1-hydroxypropyl-ThPP + CO2 (R00621, EC 1.2.4.2). Catalysed by multifunctional 2-oxoglutarate metabolism enzyme: Q8Z05_00050. Then: 3-Carboxy-1-hydroxypropyl-ThPP + Enzyme N6-(lipoyl)lysine <=> [Dihydrolipoyllysine-residue succinyltransferase] S-succinyldihydrolipoyllysine + Thiamin diphosphate (R03316, EC 1.2.4.2). Catalysed by multifunctional 2-oxoglutarate metabolism enzyme: Q8Z05_00050. Alternatively: 2-Oxoglutarate + Enzyme N6-(lipoyl)lysine <=> [Dihydrolipoyllysine-residue succinyltransferase] S-succinyldihydrolipoyllysine + CO2 (R01700, EC 1.2.4.2). Catalysed by multifunctional 2-oxoglutarate metabolism enzyme: Q8Z05_00050.
Step 5: [Dihydrolipoyllysine-residue succinyltransferase] S-succinyldihydrolipoyllysine => Succinyl-CoA + Enzyme N6-(dihydrolipoyl)lysine. Succinyl-CoA + Enzyme N6-(dihydrolipoyl)lysine <=> CoA + [Dihydrolipoyllysine-residue succinyltransferase] S-succinyldihydrolipoyllysine (R02570, EC 2.3.1.61). Catalysed by multifunctional 2-oxoglutarate metabolism enzyme: Q8Z05_00050.
Step 6: Enzyme N6-(dihydrolipoyl)lysine <=> Enzyme N6-(lipoyl)lysine. Enzyme N6-(dihydrolipoyl)lysine + NAD+ <=> Enzyme N6-(lipoyl)lysine + NADH + H+ (R07618, EC 1.8.1.4). Catalysed by dihydrolipoyl dehydrogenase: lpdA (Q8Z05_15840).
Step 7: Succinyl-CoA <=> Succinate. ATP + Succinate + CoA <=> ADP + Orthophosphate + Succinyl-CoA (R00405, EC 6.2.1.5). Catalysed by succinyl-CoA synthetase alpha subunit: sucD (Q8Z05_12055); succinyl-CoA synthetase beta subunit: sucC (Q8Z05_12050).
Step 8: Succinate <=> Fumarate. Quinone + Succinate <=> Hydroquinone + Fumarate (R02164, EC 1.3.5.1). Catalysed by succinate dehydrogenase flavoprotein subunit: sdhA (Q8Z05_13490); succinate dehydrogenase iron-sulfur subunit: Q8Z05_13485; succinate dehydrogenase cytochrome b subunit: sdhC (Q8Z05_13500); succinate dehydrogenase membrane anchor subunit: Q8Z05_13495.
Step 9: Fumarate <=> (S)-Malate. (S)-Malate <=> Fumarate + H2O (R01082, EC 4.2.1.2). Catalysed by fumarate hydratase, class II: Q8Z05_13760.
Step 10: (S)-Malate <=> Oxaloacetate. (S)-Malate + Quinone <=> Oxaloacetate + Hydroquinone (R00361, EC 1.1.5.4). Catalysed by malate dehydrogenase (quinone): Q8Z05_20905.

[Valine/isoleucine biosynthesis, pyruvate => valine / 2-oxobutanoate => isoleucine (module M00019, complete in this genome)]
Step 1: Pyruvate <=> (S)-2-Acetolactate. (S)-2-Acetolactate + CO2 <=> 2 Pyruvate (R00226, EC 2.2.1.6). Catalysed by acetolactate synthase I/II/III large subunit: Q8Z05_04685, Q8Z05_12245, Q8Z05_17265, Q8Z05_20850; acetolactate synthase I/III small subunit: ilvN (Q8Z05_20845).
Step 2: (S)-2-Acetolactate <=> 3-Hydroxy-3-methyl-2-oxobutanoic acid (R05071, EC 1.1.1.86). Catalysed by ketol-acid reductoisomerase: ilvC (Q8Z05_20840).
Step 3: 3-Hydroxy-3-methyl-2-oxobutanoic acid => (R)-2,3-Dihydroxy-3-methylbutanoate. (R)-2,3-Dihydroxy-3-methylbutanoate + NADP+ <=> 3-Hydroxy-3-methyl-2-oxobutanoic acid + NADPH + H+ (R04440, EC 1.1.1.86). Catalysed by ketol-acid reductoisomerase: ilvC.
- Alternative to steps 2-3: (S)-2-Acetolactate => (R)-2,3-Dihydroxy-3-methylbutanoate. (R)-2,3-Dihydroxy-3-methylbutanoate + NADP+ <=> (S)-2-Acetolactate + NADPH + H+ (R04439, EC 1.1.1.86). Catalysed by ketol-acid reductoisomerase: ilvC.
Step 4: (R)-2,3-Dihydroxy-3-methylbutanoate <=> 3-Methyl-2-oxobutanoic acid. (R)-2,3-Dihydroxy-3-methylbutanoate <=> 3-Methyl-2-oxobutanoic acid + H2O (R04441, EC 4.2.1.9). Catalysed by dihydroxy-acid dehydratase: ilvD (Q8Z05_20855).
Step 5: 3-Methyl-2-oxobutanoic acid <=> L-Valine. L-Valine + 2-Oxoglutarate <=> 3-Methyl-2-oxobutanoic acid + L-Glutamate (R01214, EC 2.6.1.42). Catalysed by branched-chain amino acid aminotransferase: Q8Z05_20800.
Step 6: New starting compound: 2-Oxobutanoate <=> (S)-2-Aceto-2-hydroxybutanoate. Pyruvate + 2-Oxobutanoate <=> (S)-2-Aceto-2-hydroxybutanoate + CO2 (R08648, EC 2.2.1.6). Catalysed by acetolactate synthase I/II/III large subunit: Q8Z05_04685, Q8Z05_12245, Q8Z05_17265, Q8Z05_20850; acetolactate synthase I/III small subunit: ilvN.
Step 7: (S)-2-Aceto-2-hydroxybutanoate <=> (R)-3-Hydroxy-3-methyl-2-oxopentanoate (R05069, EC 1.1.1.86). Catalysed by ketol-acid reductoisomerase: ilvC.
Step 8: (R)-3-Hydroxy-3-methyl-2-oxopentanoate => (R)-2,3-Dihydroxy-3-methylpentanoate. (R)-2,3-Dihydroxy-3-methylpentanoate + NADP+ <=> (R)-3-Hydroxy-3-methyl-2-oxopentanoate + NADPH + H+ (R05068, EC 1.1.1.86). Catalysed by ketol-acid reductoisomerase: ilvC.
Step 9: (R)-2,3-Dihydroxy-3-methylpentanoate <=> (S)-3-Methyl-2-oxopentanoic acid. (R)-2,3-Dihydroxy-3-methylpentanoate <=> (S)-3-Methyl-2-oxopentanoic acid + H2O (R05070, EC 4.2.1.9). Catalysed by dihydroxy-acid dehydratase: ilvD.
Step 10: (S)-3-Methyl-2-oxopentanoic acid <=> L-Isoleucine. L-Isoleucine + 2-Oxoglutarate <=> (S)-3-Methyl-2-oxopentanoic acid + L-Glutamate (R02199, EC 2.6.1.42). Catalysed by branched-chain amino acid aminotransferase: Q8Z05_20800.

[De novo purine biosynthesis, PRPP + glutamine => IMP (module M00048, complete in this genome)]
Step 1: 5-Phospho-alpha-D-ribose 1-diphosphate + L-Glutamine <=> 5-Phosphoribosylamine. 5-Phosphoribosylamine + Diphosphate + L-Glutamate <=> L-Glutamine + 5-Phospho-alpha-D-ribose 1-diphosphate + H2O (R01072, EC 2.4.2.14). Catalysed by amidophosphoribosyltransferase: purF (Q8Z05_05670).
Step 2: 5-Phosphoribosylamine <=> 5'-Phosphoribosylglycinamide. ATP + 5-Phosphoribosylamine + Glycine <=> ADP + Orthophosphate + 5'-Phosphoribosylglycinamide (R04144, EC 6.3.4.13). Catalysed by phosphoribosylamine---glycine ligase: purD (Q8Z05_04000).
Step 3: 5'-Phosphoribosylglycinamide <=> 5'-Phosphoribosyl-N-formylglycinamide. 10-Formyltetrahydrofolate + 5'-Phosphoribosylglycinamide <=> Tetrahydrofolate + 5'-Phosphoribosyl-N-formylglycinamide (R04325, EC 2.1.2.2). Catalysed by phosphoribosylglycinamide formyltransferase 1: purN (Q8Z05_13290).
Step 4: 5'-Phosphoribosyl-N-formylglycinamide <=> 2-(Formamido)-N1-(5'-phosphoribosyl)acetamidine. ATP + 5'-Phosphoribosyl-N-formylglycinamide + L-Glutamine + H2O <=> ADP + Orthophosphate + 2-(Formamido)-N1-(5'-phosphoribosyl)acetamidine + L-Glutamate (R04463, EC 6.3.5.3). Catalysed by phosphoribosylformylglycinamidine synthase subunit PurS: purS (Q8Z05_10710); phosphoribosylformylglycinamidine synthase subunit PurQ / glutaminase: purQ (Q8Z05_10705); phosphoribosylformylglycinamidine synthase subunit PurL: purL (Q8Z05_10700).
Step 5: 2-(Formamido)-N1-(5'-phosphoribosyl)acetamidine <=> Aminoimidazole ribotide. ATP + 2-(Formamido)-N1-(5'-phosphoribosyl)acetamidine <=> ADP + Orthophosphate + Aminoimidazole ribotide (R04208, EC 6.3.3.1). Catalysed by phosphoribosylformylglycinamidine cyclo-ligase: purM (Q8Z05_05675).
Step 6: Aminoimidazole ribotide <=> 5-Carboxyamino-1-(5-phospho-D-ribosyl)imidazole. ATP + Aminoimidazole ribotide + HCO3- <=> ADP + Orthophosphate + 5-Carboxyamino-1-(5-phospho-D-ribosyl)imidazole (R07404, EC 6.3.4.18). Catalysed by 5-(carboxyamino)imidazole ribonucleotide synthase: Q8Z05_13805.
Step 7: 5-Carboxyamino-1-(5-phospho-D-ribosyl)imidazole <=> 1-(5-Phospho-D-ribosyl)-5-amino-4-imidazolecarboxylate (R07405, EC 5.4.99.18). Catalysed by 5-(carboxyamino)imidazole ribonucleotide mutase: purE (Q8Z05_13800).
Step 8: 1-(5-Phospho-D-ribosyl)-5-amino-4-imidazolecarboxylate <=> 1-(5'-Phosphoribosyl)-5-amino-4-(N-succinocarboxamide)-imidazole. ATP + 1-(5-Phospho-D-ribosyl)-5-amino-4-imidazolecarboxylate + L-Aspartate <=> ADP + Orthophosphate + 1-(5'-Phosphoribosyl)-5-amino-4-(N-succinocarboxamide)-imidazole (R04591, EC 6.3.2.6). Catalysed by phosphoribosylaminoimidazole-succinocarboxamide synthase: Q8Z05_03995.
Step 9: 1-(5'-Phosphoribosyl)-5-amino-4-(N-succinocarboxamide)-imidazole <=> 1-(5'-Phosphoribosyl)-5-amino-4-imidazolecarboxamide. 1-(5'-Phosphoribosyl)-5-amino-4-(N-succinocarboxamide)-imidazole <=> Fumarate + 1-(5'-Phosphoribosyl)-5-amino-4-imidazolecarboxamide (R04559, EC 4.3.2.2). Catalysed by adenylosuccinate lyase: purB (Q8Z05_07300).
Step 10: 1-(5'-Phosphoribosyl)-5-amino-4-imidazolecarboxamide <=> 1-(5'-Phosphoribosyl)-5-formamido-4-imidazolecarboxamide. 10-Formyltetrahydrofolate + 1-(5'-Phosphoribosyl)-5-amino-4-imidazolecarboxamide <=> Tetrahydrofolate + 1-(5'-Phosphoribosyl)-5-formamido-4-imidazolecarboxamide (R04560, EC 2.1.2.3). Catalysed by phosphoribosylaminoimidazolecarboxamide formyltransferase / IMP cyclohydrolase: purH (Q8Z05_13305).
Step 11: 1-(5'-Phosphoribosyl)-5-formamido-4-imidazolecarboxamide <=> IMP. IMP + H2O <=> 1-(5'-Phosphoribosyl)-5-formamido-4-imidazolecarboxamide (R01127, EC 3.5.4.10). Catalysed by phosphoribosylaminoimidazolecarboxamide formyltransferase / IMP cyclohydrolase: purH.

[Glycolysis (Embden-Meyerhof pathway), glucose => pyruvate (module M00001, complete in this genome)]
Step 1: alpha-D-Glucose <=> alpha-D-Glucose 6-phosphate. ATP + alpha-D-Glucose <=> ADP + alpha-D-Glucose 6-phosphate (R01786, EC 2.7.1.2). Catalysed by glucokinase: Q8Z05_15525. Alternatively: Polyphosphate + alpha-D-Glucose <=> Polyphosphate + alpha-D-Glucose 6-phosphate (R02189, EC 2.7.1.63). Catalysed by polyphosphate glucokinase: Q8Z05_15720, Q8Z05_16535.
Step 2: alpha-D-Glucose 6-phosphate <=> D-Fructose 6-phosphate. Reaction R13199 (Q8Z05_18435), as in step 9 of module M00004.
Step 3: D-Fructose 6-phosphate <=> D-Fructose 1,6-bisphosphate. ATP + D-Fructose 6-phosphate <=> ADP + D-Fructose 1,6-bisphosphate (R00756, EC 2.7.1.11). Catalysed by 6-phosphofructokinase 2: Q8Z05_09215; ATP-dependent phosphofructokinase / diphosphate-dependent phosphofructokinase: Q8Z05_01895.
Step 4: D-Fructose 1,6-bisphosphate <=> Glycerone phosphate + D-Glyceraldehyde 3-phosphate (R01068, EC 4.1.2.13). Catalysed by fructose-bisphosphate aldolase, class II: fbaA (Q8Z05_10585).
Step 5: Glycerone phosphate <=> D-Glyceraldehyde 3-phosphate. D-Glyceraldehyde 3-phosphate <=> Glycerone phosphate (R01015, EC 5.3.1.1). Catalysed by triosephosphate isomerase (TIM): Q8Z05_12425, tpiA (Q8Z05_18405).
Step 6: D-Glyceraldehyde 3-phosphate <=> 3-Phospho-D-glyceroyl phosphate. D-Glyceraldehyde 3-phosphate + Orthophosphate + NAD+ <=> 3-Phospho-D-glyceroyl phosphate + NADH + H+ (R01061, EC 1.2.1.12). Catalysed by glyceraldehyde 3-phosphate dehydrogenase (phosphorylating): gap (Q8Z05_18395), Q8Z05_20355.
Step 7: 3-Phospho-D-glyceroyl phosphate <=> 3-Phospho-D-glycerate. ATP + 3-Phospho-D-glycerate <=> ADP + 3-Phospho-D-glyceroyl phosphate (R01512, EC 2.7.2.3). Catalysed by phosphoglycerate kinase: Q8Z05_18400.
Step 8: 3-Phospho-D-glycerate <=> 2-Phospho-D-glycerate. 2-Phospho-D-glycerate <=> 3-Phospho-D-glycerate (R01518, EC 5.4.2.11). Catalysed by 2,3-bisphosphoglycerate-dependent phosphoglycerate mutase: Q8Z05_11535.
Step 9: 2-Phospho-D-glycerate <=> Phosphoenolpyruvate. 2-Phospho-D-glycerate <=> Phosphoenolpyruvate + H2O (R00658, EC 4.2.1.11). Catalysed by enolase 1/2/3: eno (Q8Z05_13580).
Step 10: Phosphoenolpyruvate <=> Pyruvate. ATP + Pyruvate <=> ADP + Phosphoenolpyruvate (R00200, EC 2.7.1.40). Catalysed by pyruvate kinase: pyk (Q8Z05_16270).

[Histidine biosynthesis, PRPP => histidine (module M00026, complete in this genome)]
Step 1: 5-Phospho-alpha-D-ribose 1-diphosphate <=> 1-(5-Phospho-D-ribosyl)-ATP. 1-(5-Phospho-D-ribosyl)-ATP + Diphosphate <=> ATP + 5-Phospho-alpha-D-ribose 1-diphosphate (R01071, EC 2.4.2.17). Catalysed by ATP phosphoribosyltransferase: hisG (Q8Z05_16205).
Step 2: 1-(5-Phospho-D-ribosyl)-ATP <=> Phosphoribosyl-AMP. 1-(5-Phospho-D-ribosyl)-ATP + H2O <=> Phosphoribosyl-AMP + Diphosphate (R04035, EC 3.6.1.31). Catalysed by phosphoribosyl-ATP pyrophosphohydrolase: Q8Z05_16200.
Step 3: Phosphoribosyl-AMP <=> 5-(5-Phospho-D-ribosylaminoformimino)-1-(5-phosphoribosyl)-imidazole-4-carboxamide. Phosphoribosyl-AMP + H2O <=> 5-(5-Phospho-D-ribosylaminoformimino)-1-(5-phosphoribosyl)-imidazole-4-carboxamide (R04037, EC 3.5.4.19). Catalysed by phosphoribosyl-AMP cyclohydrolase: hisI (Q8Z05_16220).
Step 4: 5-(5-Phospho-D-ribosylaminoformimino)-1-(5-phosphoribosyl)-imidazole-4-carboxamide <=> N-(5'-Phospho-D-1'-ribulosylformimino)-5-amino-1-(5''-phospho-D-ribosyl)-4-imidazolecarboxamide (R04640, EC 5.3.1.16). Catalysed by phosphoribosyl isomerase A: priA (Q8Z05_15135).
Step 5: N-(5'-Phospho-D-1'-ribulosylformimino)-5-amino-1-(5''-phospho-D-ribosyl)-4-imidazolecarboxamide <=> D-erythro-1-(Imidazol-4-yl)glycerol 3-phosphate. N-(5'-Phospho-D-1'-ribulosylformimino)-5-amino-1-(5''-phospho-D-ribosyl)-4-imidazolecarboxamide + L-Glutamine <=> D-erythro-1-(Imidazol-4-yl)glycerol 3-phosphate + 1-(5'-Phosphoribosyl)-5-amino-4-imidazolecarboxamide + L-Glutamate (R04558, EC 4.3.2.10). Catalysed by imidazole glycerol-phosphate synthase subunit HisF: hisF (Q8Z05_16210); imidazole glycerol-phosphate synthase subunit HisH: hisH (Q8Z05_15125).
Step 6: D-erythro-1-(Imidazol-4-yl)glycerol 3-phosphate <=> 3-(Imidazol-4-yl)-2-oxopropyl phosphate. D-erythro-1-(Imidazol-4-yl)glycerol 3-phosphate <=> 3-(Imidazol-4-yl)-2-oxopropyl phosphate + H2O (R03457, EC 4.2.1.19). Catalysed by imidazoleglycerol-phosphate dehydratase: hisB (Q8Z05_15120).
Step 7: 3-(Imidazol-4-yl)-2-oxopropyl phosphate <=> L-Histidinol phosphate. L-Histidinol phosphate + 2-Oxoglutarate <=> 3-(Imidazol-4-yl)-2-oxopropyl phosphate + L-Glutamate (R03243, EC 2.6.1.9). Catalysed by histidinol-phosphate aminotransferase: Q8Z05_07280, hisC (Q8Z05_12910), Q8Z05_15115.
Step 8: L-Histidinol phosphate <=> L-Histidinol. L-Histidinol phosphate + H2O <=> L-Histidinol + Orthophosphate (R03013, EC 3.1.3.15). Catalysed by histidinol-phosphatase: hisN (Q8Z05_00100).
Step 9: L-Histidinol <=> L-Histidinal. L-Histidinol + NAD+ <=> L-Histidinal + NADH + H+ (R03012, EC 1.1.1.23). Catalysed by histidinol dehydrogenase: hisD (Q8Z05_15710).
Step 10: L-Histidinal <=> L-Histidine. L-Histidinal + H2O + NAD+ <=> L-Histidine + NADH + H+ (R01163, EC 1.1.1.23). Catalysed by histidinol dehydrogenase: hisD.

[Lysine biosynthesis, succinyl-DAP pathway, aspartate => lysine (module M00016, complete in this genome)]
Step 1: L-Aspartate <=> 4-Phospho-L-aspartate. ATP + L-Aspartate <=> ADP + 4-Phospho-L-aspartate (R00480, EC 2.7.2.4). Catalysed by aspartate kinase: Q8Z05_10760.
Step 2: 4-Phospho-L-aspartate <=> L-Aspartate 4-semialdehyde. L-Aspartate 4-semialdehyde + Orthophosphate + NADP+ <=> 4-Phospho-L-aspartate + NADPH + H+ (R02291, EC 1.2.1.11). Catalysed by aspartate-semialdehyde dehydrogenase: asd (Q8Z05_01990).
Step 3: L-Aspartate 4-semialdehyde <=> (2S,4S)-4-Hydroxy-2,3,4,5-tetrahydrodipicolinate. L-Aspartate 4-semialdehyde + Pyruvate <=> (2S,4S)-4-Hydroxy-2,3,4,5-tetrahydrodipicolinate + H2O (R10147, EC 4.3.3.7). Catalysed by 4-hydroxy-tetrahydrodipicolinate synthase: dapA (Q8Z05_15025).
Step 4: (2S,4S)-4-Hydroxy-2,3,4,5-tetrahydrodipicolinate <=> 2,3,4,5-Tetrahydrodipicolinate. 2,3,4,5-Tetrahydrodipicolinate + NAD+ + H2O <=> (2S,4S)-4-Hydroxy-2,3,4,5-tetrahydrodipicolinate + NADH + H+ (R04198, EC 1.17.1.8). Catalysed by 4-hydroxy-tetrahydrodipicolinate reductase: dapB (Q8Z05_15005). Alternatively: 2,3,4,5-Tetrahydrodipicolinate + NADP+ + H2O <=> (2S,4S)-4-Hydroxy-2,3,4,5-tetrahydrodipicolinate + NADPH + H+ (R04199, EC 1.17.1.8). Catalysed by 4-hydroxy-tetrahydrodipicolinate reductase: dapB.
Step 5: 2,3,4,5-Tetrahydrodipicolinate <=> N-Succinyl-2-L-amino-6-oxoheptanedioate. Succinyl-CoA + 2,3,4,5-Tetrahydrodipicolinate + H2O <=> CoA + N-Succinyl-2-L-amino-6-oxoheptanedioate (R04365, EC 2.3.1.117). Catalysed by 2,3,4,5-tetrahydropyridine-2,6-dicarboxylate N-succinyltransferase: dapD (Q8Z05_00900).
Step 6: N-Succinyl-2-L-amino-6-oxoheptanedioate <=> N-Succinyl-LL-2,6-diaminoheptanedioate. N-Succinyl-LL-2,6-diaminoheptanedioate + 2-Oxoglutarate <=> N-Succinyl-2-L-amino-6-oxoheptanedioate + L-Glutamate (R04475, EC 2.6.1.17). Catalysed by acetylornithine/N-succinyldiaminopimelate aminotransferase: Q8Z05_15265; N-succinyldiaminopimelate aminotransferase: Q8Z05_20675.
Step 7: N-Succinyl-LL-2,6-diaminoheptanedioate <=> LL-2,6-Diaminoheptanedioate. N-Succinyl-LL-2,6-diaminoheptanedioate + H2O <=> Succinate + LL-2,6-Diaminoheptanedioate (R02734, EC 3.5.1.18). Catalysed by succinyl-diaminopimelate desuccinylase: dapE (Q8Z05_00895).
Step 8: LL-2,6-Diaminoheptanedioate <=> meso-2,6-Diaminoheptanedioate (R02735, EC 5.1.1.7). Catalysed by diaminopimelate epimerase: dapF (Q8Z05_15085).
Step 9: meso-2,6-Diaminoheptanedioate <=> L-Lysine. meso-2,6-Diaminoheptanedioate <=> L-Lysine + CO2 (R00451, EC 4.1.1.20). Catalysed by diaminopimelate decarboxylase: lysA (Q8Z05_21295).

[Gluconeogenesis, oxaloacetate => fructose-6P (module M00003, complete in this genome)]
Step 1: Oxaloacetate <=> Phosphoenolpyruvate. GTP + Oxaloacetate <=> GDP + Phosphoenolpyruvate + CO2 (R00431, EC 4.1.1.32). Catalysed by phosphoenolpyruvate carboxykinase (GTP): Q8Z05_11310. Alternatively: ITP + Oxaloacetate <=> IDP + Phosphoenolpyruvate + CO2 (R00726, EC 4.1.1.32). Catalysed by phosphoenolpyruvate carboxykinase (GTP): Q8Z05_11310.
Step 2: Phosphoenolpyruvate <=> 2-Phospho-D-glycerate. Reaction R00658 (eno), as in step 9 of module M00001.
Step 3: 2-Phospho-D-glycerate <=> 3-Phospho-D-glycerate. Reaction R01518 (Q8Z05_11535), as in step 8 of module M00001.
Step 4: 3-Phospho-D-glycerate <=> 3-Phospho-D-glyceroyl phosphate. Reaction R01512 (Q8Z05_18400), as in step 7 of module M00001.
Step 5: 3-Phospho-D-glyceroyl phosphate <=> D-Glyceraldehyde 3-phosphate. Reaction R01061 (gap, Q8Z05_20355), as in step 6 of module M00001.
Step 6: D-Glyceraldehyde 3-phosphate <=> Glycerone phosphate. Reaction R01015 (Q8Z05_12425, tpiA), as in step 5 of module M00001.
Step 7: Glycerone phosphate + D-Glyceraldehyde 3-phosphate <=> D-Fructose 1,6-bisphosphate. Reaction R01068 (fbaA), as in step 4 of module M00001.
Step 8: D-Fructose 1,6-bisphosphate <=> D-Fructose 6-phosphate. D-Fructose 1,6-bisphosphate + H2O <=> D-Fructose 6-phosphate + Orthophosphate (R00762, EC 3.1.3.11). Catalysed by fructose-1,6-bisphosphatase II: glpX (Q8Z05_13775).

[Deoxyribonucleotide biosynthesis, ADP/GDP/CDP/UDP => dATP/dGTP/dCTP/dUTP (module M00053, complete in this genome)]
Step 1: ADP <=> dADP. dADP + Thioredoxin disulfide + H2O <=> Thioredoxin + ADP (R02017, EC 1.17.4.1). Catalysed by ribonucleoside-diphosphate reductase alpha chain: nrdE (Q8Z05_19915); ribonucleoside-diphosphate reductase beta chain: nrdF (Q8Z05_19910).
Step 2: dADP <=> dATP. ATP + dADP <=> ADP + dATP (R01137, EC 2.7.4.6). Catalysed by nucleoside-diphosphate kinase: ndk (Q8Z05_20115).
Step 3: New starting compound: GDP <=> dGDP. dGDP + Thioredoxin disulfide + H2O <=> GDP + Thioredoxin (R02019, EC 1.17.4.1). Catalysed by ribonucleoside-diphosphate reductase alpha chain: nrdE; ribonucleoside-diphosphate reductase beta chain: nrdF.
Step 4: dGDP <=> dGTP. ATP + dGDP <=> ADP + dGTP (R01857, EC 2.7.4.6). Catalysed by nucleoside-diphosphate kinase: ndk.
Step 5: New starting compound: CDP <=> dCDP. dCDP + Thioredoxin disulfide + H2O <=> Thioredoxin + CDP (R02024, EC 1.17.4.1). Catalysed by ribonucleoside-diphosphate reductase alpha chain: nrdE; ribonucleoside-diphosphate reductase beta chain: nrdF.
Step 6: dCDP <=> dCTP. ATP + dCDP <=> ADP + dCTP (R02326, EC 2.7.4.6). Catalysed by nucleoside-diphosphate kinase: ndk.
Step 7: New starting compound: UDP <=> dUDP. dUDP + Thioredoxin disulfide + H2O <=> Thioredoxin + UDP (R02018, EC 1.17.4.1). Catalysed by ribonucleoside-diphosphate reductase alpha chain: nrdE; ribonucleoside-diphosphate reductase beta chain: nrdF.
Step 8: dUDP <=> dUTP. ATP + dUDP <=> ADP + dUTP (R02331, EC 2.7.4.6). Catalysed by nucleoside-diphosphate kinase: ndk.

[Benzoate degradation, benzoate => catechol / methylbenzoate => methylcatechol (module M00551, complete in this genome)]
Step 1: Benzoate <=> (1R,6S)-1,6-Dihydroxycyclohexa-2,4-diene-1-carboxylate. Benzoate + NADH + H+ + Oxygen <=> (1R,6S)-1,6-Dihydroxycyclohexa-2,4-diene-1-carboxylate + NAD+ (R05621, EC 1.14.12.10). Catalysed by benzoate/toluate 1,2-dioxygenase subunit alpha: benA (Q8Z05_21360); benzoate/toluate 1,2-dioxygenase subunit beta: benB (Q8Z05_21365); benzoate/toluate 1,2-dioxygenase reductase component: benC (Q8Z05_21370).
Step 2: (1R,6S)-1,6-Dihydroxycyclohexa-2,4-diene-1-carboxylate <=> Catechol. (1R,6S)-1,6-Dihydroxycyclohexa-2,4-diene-1-carboxylate + NAD+ <=> Catechol + NADH + CO2 + H+ (R00813, EC 1.3.1.25). Catalysed by dihydroxycyclohexadiene carboxylate dehydrogenase: Q8Z05_21375.
Step 3: New starting compound: Toluate <=> cis-1,2-Dihydroxy-4-methylcyclohexa-3,5-diene-1-carboxylate. Toluate + Oxygen + NADH + H+ <=> cis-1,2-Dihydroxy-4-methylcyclohexa-3,5-diene-1-carboxylate + NAD+ (R05290, EC 1.14.12.-). Catalysed by benzoate/toluate 1,2-dioxygenase subunit alpha: benA; benzoate/toluate 1,2-dioxygenase subunit beta: benB; benzoate/toluate 1,2-dioxygenase reductase component: benC.
Step 4: cis-1,2-Dihydroxy-4-methylcyclohexa-3,5-diene-1-carboxylate <=> 4-Methylcatechol. cis-1,2-Dihydroxy-4-methylcyclohexa-3,5-diene-1-carboxylate + NAD+ <=> 4-Methylcatechol + CO2 + NADH + H+ (R05292, EC 1.3.1.67). Catalysed by dihydroxycyclohexadiene carboxylate dehydrogenase: Q8Z05_21375.
Step 5: New starting compound: o-Toluate <=> 1,2-Dihydroxy-6-methylcyclohexa-3,5-dienecarboxylate. o-Toluate + Oxygen + NADH + H+ <=> 1,2-Dihydroxy-6-methylcyclohexa-3,5-dienecarboxylate + NAD+ (R05428, EC 1.14.12.-). Catalysed by benzoate/toluate 1,2-dioxygenase subunit alpha: benA; benzoate/toluate 1,2-dioxygenase subunit beta: benB; benzoate/toluate 1,2-dioxygenase reductase component: benC.
Step 6: 1,2-Dihydroxy-6-methylcyclohexa-3,5-dienecarboxylate <=> 2,3-Dihydroxytoluene. 1,2-Dihydroxy-6-methylcyclohexa-3,5-dienecarboxylate + NAD+ <=> 2,3-Dihydroxytoluene + NADH + CO2 + H+ (R05314, EC 1.3.1.68). Catalysed by dihydroxycyclohexadiene carboxylate dehydrogenase: Q8Z05_21375.
Step 7: New starting compound: m-Methylbenzoate <=> 1,6-Dihydroxy-5-methylcyclohexa-2,4-dienecarboxylate. m-Methylbenzoate + NADH + Oxygen + H+ <=> 1,6-Dihydroxy-5-methylcyclohexa-2,4-dienecarboxylate + NAD+ (R05665, EC 1.14.12.-). Catalysed by benzoate/toluate 1,2-dioxygenase subunit alpha: benA; benzoate/toluate 1,2-dioxygenase subunit beta: benB; benzoate/toluate 1,2-dioxygenase reductase component: benC.
Step 8: 1,6-Dihydroxy-5-methylcyclohexa-2,4-dienecarboxylate <=> 2,3-Dihydroxytoluene. 1,6-Dihydroxy-5-methylcyclohexa-2,4-dienecarboxylate + NAD+ <=> 2,3-Dihydroxytoluene + CO2 + NADH + H+ (R05309, EC 1.3.1.-). Catalysed by dihydroxycyclohexadiene carboxylate dehydrogenase: Q8Z05_21375.

[Siroheme biosynthesis, glutamyl-tRNA => siroheme (module M00846, complete in this genome)]
Step 1: L-Glutamyl-tRNA(Glu) <=> (S)-4-Amino-5-oxopentanoate. L-Glutamyl-tRNA(Glu) + NADPH + H+ <=> (S)-4-Amino-5-oxopentanoate + tRNA(Glu) + NADP+ (R04109, EC 1.2.1.70). Catalysed by glutamyl-tRNA reductase: Q8Z05_00735.
